iNJ661 (mtefagh/sparseQFCA.jl), a genome-scale metabolic model of Mycobacterium tuberculosis H37Rv: subsystems with one or two reactions
The model file names no subsystems; reactions are grouped by the subsystem or pathway that their identifiers have in BiGG, VMH, KEGG or MetaCyc, so a group may be only a fragment of its pathway.

- 2.29627 C'-(3-Indolyl)-glycerol 3-phosphate [cytosol] + Adenosine [cytosol] + 70.4091 ATP C10H12N5O13P3 [cytosol] + 1.64523e-18 (E,E,E,E,E,E,E,Z,Z) Decaprenyl diphosphate [cytosol] + 23.5668 DUMP C9H11N2O8P [cytosol] + 698.688 Farnesyl diphosphate [cytosol] + 5.93191 D-Glucose 6-phosphate [cytosol] + 1.51157 GTP C10H12N5O14P3 [cytosol] + 12.69 H+ [cytosol] + 5589.5 Isopentenyl diphosphate [cytosol] + 51.6604 5-Phospho-alpha-D-ribose 1-diphosphate [cytosol] + 5.51364e-18 L-Serine [cytosol] + 0.510839 Sulfate [cytosol] + 9.40237e-16 L-Threonine [cytosol] + 76.205 Reduced thioredoxin [cytosol] + 19.6226 L-Tryptophan [cytosol] + 5.93191 UDPglucose [cytosol] + 46.3308 UMP C9H11N2O9P [cytosol] + 0.000727419 Uridine [cytosol] + 72.4286 UTP C9H11N2O15P3 [cytosol] + 51.6604 Xanthine [cytosol] => 69.8983 ADP C10H12N5O10P2 [cytosol] + AMP C10H12N5O7P [cytosol] + 0.510839 Adenosine 5'-phosphosulfate [cytosol] + 27.3432 DUDP C9H11N2O11P2 [cytosol] + 72.4286 DUTP C9H11N2O14P3 [cytosol] + 2.29627 Glyceraldehyde 3-phosphate [cytosol] + 1.51157 GDP C10H12N5O11P2 [cytosol] + 75.6941 H2O [cytosol] + 19.6226 H+ [extracellular space] + 2.29627 Indole [cytosol] + 0.510839 Phosphate [cytosol] + 5641.67 Diphosphate [cytosol] + 9.40237e-16 L-Threonine [extracellular space] + 76.205 Oxidized thioredoxin [cytosol] + 5.93191 Alpha,alpha'-Trehalose 6-phosphate [cytosol] + 4.996e-16 Trehalose [cytosol] + 19.6226 L-Tryptophan [extracellular space] + 698.688 Undecaprenyl diphosphate [cytosol] + 48.487 UDP C9H11N2O12P2 [cytosol] + 51.6604 Xanthosine 5'-phosphate [cytosol]. Adenosine kinase, encoded by adoK and nrdZ and nrdF1 and cysD and Rv1286 and Rv3737 and otsB1 and otsB2 and otsA and trpB and trpA and trpB and trpA and Rv2361c and cmk.
- 2.29627 C'-(3-Indolyl)-glycerol 3-phosphate [cytosol] + Adenosine [cytosol] + 2023.11 ATP C10H12N5O13P3 [cytosol] + 5.07612e-17 (E,E,E,E,E,E,E,Z,Z) Decaprenyl diphosphate [cytosol] + 1858.38 DUMP C9H11N2O8P [cytosol] + Farnesyl diphosphate [cytosol] + 5.68812 D-Glucose 6-phosphate [cytosol] + 0.362088 GTP C10H12N5O14P3 [cytosol] + 8 Isopentenyl diphosphate [cytosol] + 6.27917 5-Phospho-alpha-D-ribose 1-diphosphate [cytosol] + 1.20608e-17 L-Serine [cytosol] + 0.361451 Sulfate [cytosol] + 1.44052e-17 L-Threonine [cytosol] + 7.95837 Reduced thioredoxin [cytosol] + 5 L-Tryptophan [cytosol] + 5.68812 UDPglucose [cytosol] + 163.362 UMP C9H11N2O9P [cytosol] + 0.000637001 Uridine [cytosol] + 1.40972e-11 UTP C9H11N2O15P3 [cytosol] + 6.27917 Xanthine [cytosol] => 2022.75 ADP C10H12N5O10P2 [cytosol] + AMP C10H12N5O7P [cytosol] + 0.361451 Adenosine 5'-phosphosulfate [cytosol] + 1866.34 DUDP C9H11N2O11P2 [cytosol] + 1.40972e-11 DUTP C9H11N2O14P3 [cytosol] + 2.29627 Glyceraldehyde 3-phosphate [cytosol] + 0.362088 GDP C10H12N5O11P2 [cytosol] + 7.33262 H2O [cytosol] + 1.68876 H+ [cytosol] + 5 H+ [extracellular space] + 2.29627 Indole [cytosol] + 0.625749 Phosphate [cytosol] + 14.6406 Diphosphate [cytosol] + 1.44052e-17 L-Threonine [extracellular space] + 7.95837 Oxidized thioredoxin [cytosol] + 5.42382 Alpha,alpha'-Trehalose 6-phosphate [cytosol] + 0.264298 Trehalose [cytosol] + 5 L-Tryptophan [extracellular space] + Undecaprenyl diphosphate [cytosol] + 161.093 UDP C9H11N2O12P2 [cytosol] + 6.27917 Xanthosine 5'-phosphate [cytosol]. Adenosine kinase, encoded by adoK and ndkA and nrdZ and nrdF1 and cysD and Rv1286 and Rv3737 and otsB1 and otsB2 and otsA and trpB and trpA and trpB and trpA and Rv2361c and cmk.
Subsystem: Purine synthesis

- ATP C10H12N5O13P3 + CoA + Octadecenoate (n-C18:1) + 2.65279 Reduced thioredoxin + 2.65279 UDP C9H11N2O12P2 <=> AMP C10H12N5O7P + 2.65279 DUDP C9H11N2O11P2 + 2.65279 H2O + Octadecenoyl-CoA (n-C18:1CoA) + Diphosphate + 2.65279 Oxidized thioredoxin in the cytosol. Fatty acid  CoA ligase  octadecenoate, encoded by fadD23 and nrdZ and nrdF1.
Subsystem: Fatty acid activation

- C'-(3-Indolyl)-glycerol 3-phosphate + L-Serine => Glyceraldehyde 3-phosphate + H2O + L-Tryptophan in the cytosol. Tryptophan synthase (indole) (EC 4.2.1.122, 4.2.1.20), encoded by trpB and trpA and trpB and trpA.
- C'-(3-Indolyl)-glycerol 3-phosphate + L-Serine => Glyceraldehyde 3-phosphate + H2O + L-Tryptophan in the cytosol. Tryptophan synthase (indoleglycerol phosphate) (EC 4.2.1.20), encoded by trpB and trpA.
Subsystem: Tyrosine, Tryptophan, and Phenylalanine Metabolism

- 0.128232 C'-(3-Indolyl)-glycerol 3-phosphate [cytosol] + 25.3587 ATP C10H12N5O13P3 [cytosol] + CoA [cytosol] + 1 (E,E,E,E,E,E,E,Z,Z) Decaprenyl diphosphate [cytosol] + 8.72912 DUMP C9H11N2O8P [cytosol] + 235.063 Farnesyl diphosphate [cytosol] + 4.43155 D-Glucose 6-phosphate [cytosol] + 0.138474 GTP C10H12N5O14P3 [cytosol] + 9.28293 H+ [cytosol] + 1881.5 Isopentenyl diphosphate [cytosol] + Propionate (n-C3:0) [cytosol] + 3.10833 5-Phospho-alpha-D-ribose 1-diphosphate [cytosol] + Alpha-D-Ribose 5-phosphate [cytosol] + 1.6647e-18 L-Serine [cytosol] + 0.135965 Sulfate [cytosol] + 6.66134e-16 L-Threonine [cytosol] + 289.431 Reduced thioredoxin [cytosol] + 14.717 L-Tryptophan [cytosol] + 4.43155 UDPglucose [cytosol] + 14.4911 UMP C9H11N2O9P [cytosol] + 0.00250825 Uridine [cytosol] + 286.779 UTP C9H11N2O15P3 [cytosol] + 4.10833 Xanthine [cytosol] => 23.2227 ADP C10H12N5O10P2 [cytosol] + 2 AMP C10H12N5O7P [cytosol] + 0.135965 Adenosine 5'-phosphosulfate [cytosol] + 11.3819 DUDP C9H11N2O11P2 [cytosol] + 286.779 DUTP C9H11N2O14P3 [cytosol] + 0.128232 Glyceraldehyde 3-phosphate [cytosol] + 0.138474 GDP C10H12N5O11P2 [cytosol] + 288.101 H2O [cytosol] + 14.717 H+ [extracellular space] + 0.128232 Indole [cytosol] + 1.33 Phosphate [cytosol] + Propanoyl-CoA [cytosol] + 1886.74 Diphosphate [cytosol] + 6.66134e-16 L-Threonine [extracellular space] + 289.431 Oxidized thioredoxin [cytosol] + 3.23751 Alpha,alpha'-Trehalose 6-phosphate [cytosol] + 1.19404 Trehalose [cytosol] + 14.717 L-Tryptophan [extracellular space] + 236.063 Undecaprenyl diphosphate [cytosol] + 16.2724 UDP C9H11N2O12P2 [cytosol] + 4.10833 Xanthosine 5'-phosphate [cytosol]. Acetyl-CoA synthase (propionate) (EC 6.2.1.17), encoded by acs and prsA and nrdZ and nrdF1 and cysD and Rv1286 and Rv3737 and otsB1 and otsB2 and otsA and trpB and trpA and trpB and trpA and Rv2361c and cmk.
- ATP C10H12N5O13P3 + Bicarbonate + Propanoyl-CoA => ADP C10H12N5O10P2 + H+ + (S)-Methylmalonyl-CoA + Phosphate in the cytosol. Propionyl-CoA carboxylase (EC 6.4.1.3), encoded by accD6 and accA1.
Subsystem: Propanoate metabolism

- 1.04354e-13 C'-(3-Indolyl)-glycerol 3-phosphate [cytosol] + 5-Amino-1-(5-Phospho-D-ribosyl)imidazole-4-carboxamide [cytosol] + 43.7235 ATP C10H12N5O13P3 [cytosol] + 3.46494e-16 (E,E,E,E,E,E,E,Z,Z) Decaprenyl diphosphate [cytosol] + 3.70136 DUMP C9H11N2O8P [cytosol] + Formate [cytosol] + 1.5 Farnesyl diphosphate [cytosol] + 4.76064e-13 D-Glucose 6-phosphate [cytosol] + 0.0280865 GTP C10H12N5O14P3 [cytosol] + 0.574509 H+ [cytosol] + 1 Indole [cytosol] + 12 Isopentenyl diphosphate [cytosol] + 21.6 5-Phospho-alpha-D-ribose 1-diphosphate [cytosol] + L-Serine [cytosol] + 0.00825564 Sulfate [cytosol] + 2.687e-15 L-Threonine [cytosol] + 7.26537 Reduced thioredoxin [cytosol] + 0.00406953 Alpha,alpha'-Trehalose 6-phosphate [cytosol] + 4.76064e-13 UDPglucose [cytosol] + 38.994 UMP C9H11N2O9P [cytosol] + 0.0198308 Uridine [cytosol] + 5.21429 UTP C9H11N2O15P3 [cytosol] + 21.6 Xanthine [cytosol] <=> 43.7152 ADP C10H12N5O10P2 [cytosol] + 0.00825564 Adenosine 5'-phosphosulfate [cytosol] + 5.75245 DUDP C9H11N2O11P2 [cytosol] + 5.21429 DUTP C9H11N2O14P3 [cytosol] + 5-Formamido-1-(5-phospho-D-ribosyl)imidazole-4-carboxamide [cytosol] + 1.04354e-13 Glyceraldehyde 3-phosphate [cytosol] + 0.0280865 GDP C10H12N5O11P2 [cytosol] + 8.25305 H2O [cytosol] + 0.59434 H+ [extracellular space] + 1.01233 Phosphate [cytosol] + 33.6083 Diphosphate [cytosol] + 2.687e-15 L-Threonine [extracellular space] + 7.26537 Oxidized thioredoxin [cytosol] + 0.00406953 Trehalose [cytosol] + 0.40566 L-Tryptophan [cytosol] + 0.59434 L-Tryptophan [extracellular space] + 1.5 Undecaprenyl diphosphate [cytosol] + 36.9628 UDP C9H11N2O12P2 [cytosol] + 21.6 Xanthosine 5'-phosphate [cytosol]. AICART2 (EC 6.3.4.23), encoded by nrdZ and nrdF1 and cysD and Rv1286 and Rv3737 and otsB1 and otsB2 and otsA and trpB and trpA and trpB and trpA and Rv2361c and cmk.
Subsystem: Purine metabolism

- GTP C10H12N5O14P3 + H+ + D-Mannose 1-phosphate => GDP-D-mannose + Diphosphate in the cytosol. Mannose 1 phosphate guanylyltransferase (EC 2.7.7.13), encoded by manB.
Subsystem: Fructose and mannose metabolism

- Dihydrolipoamide C8H17NOS2 + NAD+ <=> H+ + Lipoamide C8H15NOS2 + NADH in the cytosol. Pyruvate dehydrogenase (dihydrolipoamide dehydrogenase) reversible (EC 1.8.1, 1.8.1.4), encoded by Rv0794c and lpdA.
Subsystem: Glycolysis

- H+ [extracellular space] + Potassium [cytosol] <=> H+ [cytosol] + Potassium [extracellular space]. Potassium transport out via proton antiport, encoded by Rv3236c.
Subsystem: Channel-type facilitator

- NAD+ + NADPH => NADH + NADP+ in the cytosol. NAD transhydrogenase (EC 1.6.1.1, 1.6.1.2, 1.6.1.3), encoded by pntAa and pntAb and pntB.
- NAD+ + NADPH <=> NADH + NADP+ in the cytosol. NAD transhydrogenase (EC 1.6.1.1, 1.6.1.2, 1.6.1.3), encoded by sthA.
Subsystem: Pantothenate and CoA Metabolism

- D-4'-Phosphopantothenate + ATP C10H12N5O13P3 + L-Cysteine => N-((R)-4-Phosphopantothenoyl)-L-cysteine + AMP C10H12N5O7P + H+ + Diphosphate in the cytosol. 4'-Phosphopantothenate:L-cysteine ligase (EC 6.3.2, 6.3.2.5), encoded by dfp.
Subsystem: CoA Biosynthesis

- L-Serine => Ammonium + Pyruvate in the cytosol. L-serine deaminase (EC 4.3.1.15, 4.3.1.17, 4.3.1.19), encoded by sdaA.
- L-Aspartate 4-semialdehyde + H+ + NADH <=> L-Homoserine + NAD+ in the cytosol. Homoserine dehydrogenase  NADH   irreversible (EC 1.1.1.3), encoded by thrA.
Subsystem: Glycine and Serine Metabolism

- 3.31195 C'-(3-Indolyl)-glycerol 3-phosphate [cytosol] + 64.3893 ATP C10H12N5O13P3 [cytosol] + (S)-Dihydroorotate [cytosol] + 69.875 Farnesyl diphosphate [cytosol] + Fumarate [cytosol] + 1.40496 D-Glucose 6-phosphate [cytosol] + 2.12797 GTP C10H12N5O14P3 [cytosol] + 559 Isopentenyl diphosphate [cytosol] + 9.53125 5-Phospho-alpha-D-ribose 1-diphosphate [cytosol] + 5.55112e-17 L-Serine [cytosol] + 2.12266 Sulfate [cytosol] + 26.57 Reduced thioredoxin [cytosol] + 0.90566 L-Tryptophan [cytosol] + 1.40496 UDPglucose [cytosol] + 62.2614 UMP C9H11N2O9P [cytosol] + 0.00531425 Uridine [cytosol] + 16.2143 UTP C9H11N2O15P3 [cytosol] + 9.53125 Xanthine [cytosol] <=> 62.2667 ADP C10H12N5O10P2 [cytosol] + 2.12266 Adenosine 5'-phosphosulfate [cytosol] + 10.3557 DUDP C9H11N2O11P2 [cytosol] + 16.2143 DUTP C9H11N2O14P3 [cytosol] + 3.31195 Glyceraldehyde 3-phosphate [cytosol] + 2.12797 GDP C10H12N5O11P2 [cytosol] + 24.0563 H2O [cytosol] + 0.504612 H+ [cytosol] + 0.90566 H+ [extracellular space] + 3.31195 Indole [cytosol] + Orotate C5H3N2O4 [cytosol] + 2.51376 Phosphate [cytosol] + 570.654 Diphosphate [cytosol] + Succinate [cytosol] + 26.57 Oxidized thioredoxin [cytosol] + 1.01386 Alpha,alpha'-Trehalose 6-phosphate [cytosol] + 0.391102 Trehalose [cytosol] + 0.90566 L-Tryptophan [extracellular space] + 69.875 Undecaprenyl diphosphate [cytosol] + 53.3159 UDP C9H11N2O12P2 [cytosol] + 9.53125 Xanthosine 5'-phosphate [cytosol]. DHORD3 (EC 1.3.3.1), encoded by pyrD and frdA and frdB and frdC and frdD and nrdZ and nrdF1 and cysD and Rv1286 and otsB1 and otsB2 and otsA and trpB and trpA and trpB and trpA and cmk.
Subsystem: UTP/CTP de novo Synthesis

- CoA + H+ + Lipoamide C8H15NOS2 + Pyruvate => Acetyl-CoA + CO2 + Dihydrolipoamide C8H17NOS2 in the cytosol. Pyruvate dehydrogenase (lipoamide) (EC 1.2.4.1), encoded by bkdB and bkdA and bkdC.
Subsystem: Gluconeogenesis

- Glycine + NAD+ + 5,6,7,8-Tetrahydrofolate => CO2 + 5,10-Methylenetetrahydrofolate + NADH + Ammonium in the cytosol. Glycine-cleavage complex (EC 1.4.4.2), encoded by gcvB and gcvT and Rv0794c and lpdA.
Subsystem: Glycine, serine and threonine metabolism

- 14.1722 C'-(3-Indolyl)-glycerol 3-phosphate [cytosol] + 100.444 ATP C10H12N5O13P3 [cytosol] + 6.11254 DUMP C9H11N2O8P [cytosol] + 2520.21 Farnesyl diphosphate [cytosol] + 2.73365e-13 D-Glucose 6-phosphate [cytosol] + 14.465 GTP C10H12N5O14P3 [cytosol] + 2 Hydrogen peroxide [cytosol] + 8.89793 H2O [cytosol] + 3.32695 H+ [cytosol] + 20161.7 Isopentenyl diphosphate [cytosol] + 11.45 5-Phospho-alpha-D-ribose 1-diphosphate [cytosol] + 7.58535e-18 L-Serine [cytosol] + 14.4429 Sulfate [cytosol] + 4.77205e-16 L-Threonine [cytosol] + 3.55109 Reduced thioredoxin [cytosol] + 0.0061043 Alpha,alpha'-Trehalose 6-phosphate [cytosol] + 3.34906 L-Tryptophan [cytosol] + 2.73365e-13 UDPglucose [cytosol] + 79.8663 UMP C9H11N2O9P [cytosol] + 0.0221109 Uridine [cytosol] + 1.5 UTP C9H11N2O15P3 [cytosol] + 11.45 Xanthine [cytosol] => 86.001 ADP C10H12N5O10P2 [cytosol] + 14.4429 Adenosine 5'-phosphosulfate [cytosol] + 8.16363 DUDP C9H11N2O11P2 [cytosol] + 1.5 DUTP C9H11N2O14P3 [cytosol] + 14.1722 Glyceraldehyde 3-phosphate [cytosol] + 14.465 GDP C10H12N5O11P2 [cytosol] + 3.34906 H+ [extracellular space] + 14.1722 Indole [cytosol] + O2 [cytosol] + 14.449 Phosphate [cytosol] + 20187.6 Diphosphate [cytosol] + 4.77205e-16 L-Threonine [extracellular space] + 3.55109 Oxidized thioredoxin [cytosol] + 0.0061043 Trehalose [cytosol] + 3.34906 L-Tryptophan [extracellular space] + 2520.21 Undecaprenyl diphosphate [cytosol] + 77.8374 UDP C9H11N2O12P2 [cytosol] + 11.45 Xanthosine 5'-phosphate [cytosol]. Catalase (EC 1.11.1.21, 1.11.1.6), encoded by katG and nrdZ and nrdF1 and cysD and Rv1286 and Rv3737 and otsB1 and otsB2 and otsA and trpB and trpA and trpB and trpA and cmk.
Subsystem: ROS Detoxification

- H2O + Trehalose => 2 D-Glucose in the cytosol. Alpha glucosidase (EC 3.2.1.20), encoded by aglA and treS.
Subsystem: Starch and sucrose metabolism

- 2-Oxoglutarate + L-Glutamine + H+ + NADPH => 2 L-Glutamate + NADP+ in the cytosol. Glutamate synthase (NADPH) (EC 1.4.1.13), encoded by gltD and gltB.
- L-Glutamate + H2O + NAD+ <=> 2-Oxoglutarate + H+ + NADH + Ammonium in the cytosol. Glutamate dehydrogenase  NAD (EC 1.4.1.2, 1.4.1.3, 1.4.1.4), encoded by gdh.
Subsystem: Glutamate metabolism

- ATP C10H12N5O13P3 + H+ + Sulfate => Adenosine 5'-phosphosulfate + Diphosphate in the cytosol. Sulfate adenylyltransferase (EC 2.7.7.4), encoded by cysD and Rv1286.
Subsystem: Nucleotides

- 2.6746 C'-(3-Indolyl)-glycerol 3-phosphate [cytosol] + Beta-Alanine [cytosol] + 96.7818 ATP C10H12N5O13P3 [cytosol] + CoA [cytosol] + 1.11022e-16 (E,E,E,E,E,E,E,Z,Z) Decaprenyl diphosphate [cytosol] + 3.75974 DUMP C9H11N2O8P [cytosol] + 15.3594 Farnesyl diphosphate [cytosol] + 12.3816 D-Glucose 6-phosphate [cytosol] + 1.06713 GTP C10H12N5O14P3 [cytosol] + 108.089 H+ [cytosol] + 122.875 Isopentenyl diphosphate [cytosol] + NAD+ [cytosol] + 2.47708 5-Phospho-alpha-D-ribose 1-diphosphate [cytosol] + Pyruvate [cytosol] + 8.88178e-16 L-Serine [cytosol] + 1.06565 Sulfate [cytosol] + 2.97512e-17 L-Threonine [cytosol] + 37.7342 Reduced thioredoxin [cytosol] + 120.472 L-Tryptophan [cytosol] + 12.3816 UDPglucose [cytosol] + 91.9549 UMP C9H11N2O9P [cytosol] + 0.00147815 Uridine [cytosol] + 32.4286 UTP C9H11N2O15P3 [cytosol] + 2.47708 Xanthine [cytosol] <=> Acetyl-CoA [cytosol] + 95.7161 ADP C10H12N5O10P2 [cytosol] + L-Alanine [cytosol] + 1.06565 Adenosine 5'-phosphosulfate [cytosol] + CO2 [cytosol] + 9.06532 DUDP C9H11N2O11P2 [cytosol] + 32.4286 DUTP C9H11N2O14P3 [cytosol] + 2.6746 Glyceraldehyde 3-phosphate [cytosol] + 1.06713 GDP C10H12N5O11P2 [cytosol] + 36.2502 H2O [cytosol] + 120.472 H+ [extracellular space] + 2.6746 Indole [cytosol] + NADH [cytosol] + 1.48392 Phosphate [cytosol] + 126.418 Diphosphate [cytosol] + 2.97512e-17 L-Threonine [extracellular space] + 37.7342 Oxidized thioredoxin [cytosol] + 11.9633 Alpha,alpha'-Trehalose 6-phosphate [cytosol] + 0.418271 Trehalose [cytosol] + 120.472 L-Tryptophan [extracellular space] + 15.3594 Undecaprenyl diphosphate [cytosol] + 99.0324 UDP C9H11N2O12P2 [cytosol] + 2.47708 Xanthosine 5'-phosphate [cytosol]. B alanine pyruvate aminotransferase (EC 2.6.1.18), encoded by mmsA and nrdZ and nrdF1 and cysD and Rv1286 and Rv3737 and otsB1 and otsB2 and otsA and trpB and trpA and trpB and trpA and Rv2361c and cmk.
Subsystem: beta-Alanine metabolism

- ATP C10H12N5O13P3 + Bicarbonate + Pyruvate => ADP C10H12N5O10P2 + H+ + Oxaloacetate + Phosphate in the cytosol. Pyruvate carboxylase (EC 6.4.1.1), encoded by pca.
Subsystem: TCA cycle

- 2.29627 C'-(3-Indolyl)-glycerol 3-phosphate [cytosol] + PIM1 [cytosol] + N-Acetyl-D-glucosamine 1-phosphate [cytosol] + 33.3064 ATP C10H12N5O13P3 [cytosol] + 6.04588e-17 (E,E,E,E,E,E,E,Z,Z) Decaprenyl diphosphate [cytosol] + 23.5668 DUMP C9H11N2O8P [cytosol] + 1 Farnesyl diphosphate [cytosol] + 2.03731e-14 D-Glucose 6-phosphate [cytosol] + 0.385909 GTP C10H12N5O14P3 [cytosol] + 7.6859 H+ [cytosol] + 8 Isopentenyl diphosphate [cytosol] + 2 NADPH [cytosol] + Nitrite [cytosol] + Palmitoyl-CoA (n-C16:0CoA) [cytosol] + 0.26875 5-Phospho-alpha-D-ribose 1-diphosphate [cytosol] + Alpha-D-Ribose 5-phosphate [cytosol] + 1.32469e-16 L-Serine [cytosol] + 0.383129 Sulfate [cytosol] + Succinic semialdehyde [cytosol] + L-Threonine [cytosol] + 51.2956 Reduced thioredoxin [cytosol] + 1.13215 Alpha,alpha'-Trehalose 6-phosphate [cytosol] + 5.68868 L-Tryptophan [cytosol] + 2.03731e-14 UDPglucose [cytosol] + 8.35369 UMP C9H11N2O9P [cytosol] + 0.00277932 Uridine [cytosol] + 48.6429 UTP C9H11N2O15P3 [cytosol] + 1.26875 Xanthine [cytosol] <=> Acyl phosphatidylinositol mannoside (tuberculosis) [cytosol] + Acetate [cytosol] + 31.9232 ADP C10H12N5O10P2 [cytosol] + AMP C10H12N5O7P [cytosol] + 0.383129 Adenosine 5'-phosphosulfate [cytosol] + CoA [cytosol] + 26.2195 DUDP C9H11N2O11P2 [cytosol] + 48.6429 DUTP C9H11N2O14P3 [cytosol] + 2.29627 Glyceraldehyde 3-phosphate [cytosol] + D-Glucosamine 6-phosphate [cytosol] + 0.385909 GDP C10H12N5O11P2 [cytosol] + 48.7804 H2O [cytosol] + 6.68868 H+ [extracellular space] + 2.29627 Indole [cytosol] + 2 NADP+ [cytosol] + Ammonium hydroxide [cytosol] + 1.51528 Phosphate [cytosol] + 9.65188 Diphosphate [cytosol] + Succinate [cytosol] + L-Threonine [extracellular space] + 51.2956 Oxidized thioredoxin [cytosol] + 1.13215 Trehalose [cytosol] + 5.68868 L-Tryptophan [extracellular space] + 1 Undecaprenyl diphosphate [cytosol] + 5.70367 UDP C9H11N2O12P2 [cytosol] + 1.26875 Xanthosine 5'-phosphate [cytosol]. Phosphoacetylglucosamine mutase (EC 5.4.2.3), encoded by mrsA and nagA and Rv2611c and nirB and nirD and sirA and prsA and nrdZ and nrdF1 and cysD and Rv1286 and gabD2 and Rv3737 and otsB1 and otsB2 and otsA and trpB and trpA and trpB and trpA and Rv2361c and cmk.
Subsystem: Aminosugars metabolism

- 3.95519 C'-(3-Indolyl)-glycerol 3-phosphate [cytosol] + 11.2867 ATP C10H12N5O13P3 [cytosol] + CTP C9H12N3O14P3 [cytosol] + 10.4361 DUMP C9H11N2O8P [cytosol] + Farnesyl diphosphate [cytosol] + 2.57572e-14 D-Glucose 6-phosphate [cytosol] + 0.853391 GTP C10H12N5O14P3 [cytosol] + 15.7142 H+ [cytosol] + 8 Isopentenyl diphosphate [cytosol] + 10.8 5-Phospho-alpha-D-ribose 1-diphosphate [cytosol] + 1.10934e-31 L-Serine [cytosol] + 0.850612 Sulfate [cytosol] + 3.47422 Reduced thioredoxin [cytosol] + 0.391102 Alpha,alpha'-Trehalose 6-phosphate [cytosol] + 14.717 L-Tryptophan [cytosol] + 2.65279 UDP C9H11N2O12P2 [cytosol] + 2.57572e-14 UDPglucose [cytosol] + 0.00277932 Uridine [cytosol] + 10.8 Xanthine [cytosol] => 10.4361 ADP C10H12N5O10P2 [cytosol] + 0.850612 Adenosine 5'-phosphosulfate [cytosol] + 13.0889 DUDP C9H11N2O11P2 [cytosol] + 0.821429 DUTP C9H11N2O14P3 [cytosol] + 3.95519 Glyceraldehyde 3-phosphate [cytosol] + 0.853391 GDP C10H12N5O11P2 [cytosol] + 1.23251 H2O [cytosol] + 14.717 H+ [extracellular space] + 3.95519 Indole [cytosol] + Ammonium [cytosol] + 1.24171 Phosphate [cytosol] + 19.6506 Diphosphate [cytosol] + 3.47422 Oxidized thioredoxin [cytosol] + 0.391102 Trehalose [cytosol] + 14.717 L-Tryptophan [extracellular space] + Undecaprenyl diphosphate [cytosol] + 0.00277932 UMP C9H11N2O9P [cytosol] + 0.178571 UTP C9H11N2O15P3 [cytosol] + 10.8 Xanthosine 5'-phosphate [cytosol]. DCTP deaminase (EC 3.5.4.13), encoded by dcd and nrdZ and nrdF1 and cysD and Rv1286 and otsB1 and otsB2 and otsA and trpB and trpA and trpB and trpA and cmk.
Subsystem: Pyrimidine metabolism

- 3.88706 C'-(3-Indolyl)-glycerol 3-phosphate [cytosol] + 7.70262 ATP C10H12N5O13P3 [cytosol] + 1.5 Farnesyl diphosphate [cytosol] + 0.0144989 D-Glucose 6-phosphate [cytosol] + 1.95381 GTP C10H12N5O14P3 [cytosol] + 16.8978 H+ [cytosol] + 12 Isopentenyl diphosphate [cytosol] + 2.3875 5-Phospho-alpha-D-ribose 1-diphosphate [cytosol] + 1.3676e-17 L-Serine [cytosol] + 1.95103 Sulfate [cytosol] + 17.5703 Reduced thioredoxin [cytosol] + 0.863526 Alpha,alpha'-Trehalose 6-phosphate [cytosol] + 16.9151 L-Tryptophan [cytosol] + 0.0144989 UDPglucose [cytosol] + 5.74881 UMP C9H11N2O9P [cytosol] + 0.00277932 Uridine [cytosol] + 16.2143 UTP C9H11N2O15P3 [cytosol] + 2.3875 Xanthine [cytosol] => 5.75159 ADP C10H12N5O10P2 [cytosol] + 1.95103 Adenosine 5'-phosphosulfate [cytosol] + 1.35604 DUDP C9H11N2O11P2 [cytosol] + 16.2143 DUTP C9H11N2O14P3 [cytosol] + 3.88706 Glyceraldehyde 3-phosphate [cytosol] + 1.95381 GDP C10H12N5O11P2 [cytosol] + 14.7413 H2O [cytosol] + 16.9151 H+ [extracellular space] + 3.88706 Indole [cytosol] + 2.82905 Phosphate [cytosol] + 16.3385 Diphosphate [cytosol] + 17.5703 Oxidized thioredoxin [cytosol] + 0.878025 Trehalose [cytosol] + 16.9151 L-Tryptophan [extracellular space] + 1.5 Undecaprenyl diphosphate [cytosol] + 4.41005 UDP C9H11N2O12P2 [cytosol] + 2.3875 Xanthosine 5'-phosphate [cytosol]. Decaprenyl synthase (EC 2.5.1.91), encoded by nrdZ and nrdF1 and cysD and Rv1286 and otsB1 and otsB2 and otsA and trpB and trpA and trpB and trpA and Rv2361c and cmk.
- 1.00339 C'-(3-Indolyl)-glycerol 3-phosphate [cytosol] + 52.1921 ATP C10H12N5O13P3 [cytosol] + 14.217 DUMP C9H11N2O8P [cytosol] + 1.5 Farnesyl diphosphate [cytosol] + 1.96024e-13 D-Glucose 6-phosphate [cytosol] + 0.0154063 GTP C10H12N5O14P3 [cytosol] + 3.66384 H+ [cytosol] + 12 Isopentenyl diphosphate [cytosol] + 9.53125 5-Phospho-alpha-D-ribose 1-diphosphate [cytosol] + 6.1977e-18 L-Serine [cytosol] + 1.77636e-15 Sulfate [cytosol] + 8.47256 Reduced thioredoxin [cytosol] + 0.220472 Alpha,alpha'-Trehalose 6-phosphate [cytosol] + 3.67925 L-Tryptophan [cytosol] + 1.96024e-13 UDPglucose [cytosol] + 37.9597 UMP C9H11N2O9P [cytosol] + 0.0154063 Uridine [cytosol] + 4.92857 UTP C9H11N2O15P3 [cytosol] + 9.53125 Xanthine [cytosol] => 52.1921 ADP C10H12N5O10P2 [cytosol] + 1.77636e-15 Adenosine 5'-phosphosulfate [cytosol] + 17.761 DUDP C9H11N2O11P2 [cytosol] + 4.92857 DUTP C9H11N2O14P3 [cytosol] + 1.00339 Glyceraldehyde 3-phosphate [cytosol] + 0.0154063 GDP C10H12N5O11P2 [cytosol] + 8.25209 H2O [cytosol] + 3.67925 H+ [extracellular space] + 1.00339 Indole [cytosol] + 0.220472 Phosphate [cytosol] + 21.5312 Diphosphate [cytosol] + 8.47256 Oxidized thioredoxin [cytosol] + 0.220472 Trehalose [cytosol] + 3.67925 L-Tryptophan [extracellular space] + 1.5 Undecaprenyl diphosphate [cytosol] + 34.4311 UDP C9H11N2O12P2 [cytosol] + 9.53125 Xanthosine 5'-phosphate [cytosol]. DCPDPS, encoded by nrdZ and nrdF1 and cysD and Rv1286 and otsB1 and otsB2 and otsA and trpB and trpA and trpB and trpA and Rv2361c and cmk.
Subsystem: Polyprenyl Metabolism

- 2.29627 C'-(3-Indolyl)-glycerol 3-phosphate [cytosol] + 5-amino-1-(5-phospho-D-ribosyl)imidazole [cytosol] + 35.3586 ATP C10H12N5O13P3 [cytosol] + CO2 [cytosol] + 6.18581e-16 (E,E,E,E,E,E,E,Z,Z) Decaprenyl diphosphate [cytosol] + 3.72423 DUMP C9H11N2O8P [cytosol] + 1 Farnesyl diphosphate [cytosol] + 3.04201e-13 D-Glucose 6-phosphate [cytosol] + 0.113462 GTP C10H12N5O14P3 [cytosol] + 18.2345 H+ [cytosol] + 8 Isopentenyl diphosphate [cytosol] + 1.77636e-15 5-Phospho-alpha-D-ribose 1-diphosphate [cytosol] + 1.31494e-18 L-Serine [cytosol] + 0.112153 Sulfate [cytosol] + 3.56395e-15 L-Threonine [cytosol] + 5.38328 Reduced thioredoxin [cytosol] + 19.2358 L-Tryptophan [cytosol] + 3.04201e-13 UDPglucose [cytosol] + 31.5209 UMP C9H11N2O9P [cytosol] + 0.00130831 Uridine [cytosol] + 1.83929 UTP C9H11N2O15P3 [cytosol] + 1.77636e-15 Xanthine [cytosol] <=> 5-amino-1-(5-phospho-D-ribosyl)imidazole-4-carboxylate [cytosol] + 35.2465 ADP C10H12N5O10P2 [cytosol] + 0.112153 Adenosine 5'-phosphosulfate [cytosol] + 7.26822 DUDP C9H11N2O11P2 [cytosol] + 1.83929 DUTP C9H11N2O14P3 [cytosol] + 2.29627 Glyceraldehyde 3-phosphate [cytosol] + 0.113462 GDP C10H12N5O11P2 [cytosol] + 5.27112 H2O [cytosol] + 19.2358 H+ [extracellular space] + 2.29627 Indole [cytosol] + 0.112153 Phosphate [cytosol] + 8.11215 Diphosphate [cytosol] + 3.56395e-15 L-Threonine [extracellular space] + 5.38328 Oxidized thioredoxin [cytosol] + 3.03757e-13 Alpha,alpha'-Trehalose 6-phosphate [cytosol] + 4.44089e-16 Trehalose [cytosol] + 19.2358 L-Tryptophan [extracellular space] + 1 Undecaprenyl diphosphate [cytosol] + 27.9782 UDP C9H11N2O12P2 [cytosol] + 1.77636e-15 Xanthosine 5'-phosphate [cytosol]. Phosphoribosylaminoimidazole carboxylase (EC 4.1.1.21), encoded by purE and purK and nrdZ and nrdF1 and cysD and Rv1286 and Rv3737 and otsB1 and otsB2 and otsA and trpB and trpA and trpB and trpA and Rv2361c and cmk.
Subsystem: IMP Biosynthesis

- ATP C10H12N5O13P3 + Phosphate + Pyruvate => AMP C10H12N5O7P + H+ + Phosphoenolpyruvate + Diphosphate in the cytosol. Pyruvate,phosphate dikinase. (EC 2.7.9.1), encoded by ppdK.
Subsystem: Central Metabolism

- 0.637352 C'-(3-Indolyl)-glycerol 3-phosphate [cytosol] + L-Alanine [cytosol] + 68.1683 ATP C10H12N5O13P3 [cytosol] + 3.66042e-16 (E,E,E,E,E,E,E,Z,Z) Decaprenyl diphosphate [cytosol] + 15.7911 DUMP C9H11N2O8P [cytosol] + 0.5 Farnesyl diphosphate [cytosol] + 8.16505 D-Glucose 6-phosphate [cytosol] + 0.00531425 GTP C10H12N5O14P3 [cytosol] + 4 Isopentenyl diphosphate [cytosol] + NAD+ [cytosol] + 9.53125 5-Phospho-alpha-D-ribose 1-diphosphate [cytosol] + 5.03907e-16 L-Serine [cytosol] + 3.55271e-15 Sulfate [cytosol] + 2.57143e-16 L-Threonine [cytosol] + 73.6511 Reduced thioredoxin [cytosol] + 8.32075 L-Tryptophan [cytosol] + 8.16505 UDPglucose [cytosol] + 52.3719 UMP C9H11N2O9P [cytosol] + 0.00531425 Uridine [cytosol] + 70.1071 UTP C9H11N2O15P3 [cytosol] + 9.53125 Xanthine [cytosol] => 68.1683 ADP C10H12N5O10P2 [cytosol] + 3.55271e-15 Adenosine 5'-phosphosulfate [cytosol] + 19.3351 DUDP C9H11N2O11P2 [cytosol] + 70.1071 DUTP C9H11N2O14P3 [cytosol] + 0.637352 Glyceraldehyde 3-phosphate [cytosol] + 0.00531425 GDP C10H12N5O11P2 [cytosol] + 72.6511 H2O [cytosol] + 0.849607 H+ [cytosol] + 8.32075 H+ [extracellular space] + 0.637352 Indole [cytosol] + NADH [cytosol] + Ammonium [cytosol] + 3.77476e-15 Phosphate [cytosol] + 13.5312 Diphosphate [cytosol] + Pyruvate [cytosol] + 2.57143e-16 L-Threonine [extracellular space] + 73.6511 Oxidized thioredoxin [cytosol] + 8.16505 Alpha,alpha'-Trehalose 6-phosphate [cytosol] + 2.22045e-16 Trehalose [cytosol] + 8.32075 L-Tryptophan [extracellular space] + 0.5 Undecaprenyl diphosphate [cytosol] + 56.9983 UDP C9H11N2O12P2 [cytosol] + 9.53125 Xanthosine 5'-phosphate [cytosol]. L-alanine dehydrogenase (EC 1.4.1.1), encoded by ald and nrdZ and nrdF1 and cysD and Rv1286 and Rv3737 and otsB1 and otsB2 and otsA and trpB and trpA and trpB and trpA and Rv2361c and cmk.
- N2-Acetyl-L-ornithine + L-Glutamate <=> N-Acetyl-L-glutamate + Ornithine in the cytosol. Ornithine transacetylase (EC 2.3.1.35), encoded by argJ.
Subsystem: Amino Acid Metabolism

- D-4'-Phosphopantothenate + CTP C9H12N3O14P3 + L-Cysteine => N-((R)-4-Phosphopantothenoyl)-L-cysteine + CDP C9H12N3O11P2 + H+ + Phosphate in the cytosol. Phosphopantothenate-cysteine ligase (EC 6.3.2.5), encoded by dfp.
Subsystem: Vitamins and Cofactor Biosynthesis

- 0.128232 C'-(3-Indolyl)-glycerol 3-phosphate [cytosol] + D-Alanine [cytosol] + 62.0498 ATP C10H12N5O13P3 [cytosol] + 23.5668 DUMP C9H11N2O8P [cytosol] + Farnesyl diphosphate [cytosol] + 3825.4 D-Glucose 6-phosphate [cytosol] + 0.507919 GTP C10H12N5O14P3 [cytosol] + 0.818639 H2O [cytosol] + 8 Isopentenyl diphosphate [cytosol] + O2 [cytosol] + 3.55271e-15 5-Phospho-alpha-D-ribose 1-diphosphate [cytosol] + 2.24693e-16 L-Serine [cytosol] + 0.507919 Sulfate [cytosol] + 0.821429 Reduced thioredoxin [cytosol] + 11.9528 L-Tryptophan [cytosol] + 3825.4 UDPglucose [cytosol] + 37.9751 UMP C9H11N2O9P [cytosol] + 4.33681e-19 Uridine [cytosol] + 0.821429 UTP C9H11N2O15P3 [cytosol] + 3.55271e-15 Xanthine [cytosol] => 61.5418 ADP C10H12N5O10P2 [cytosol] + 0.507919 Adenosine 5'-phosphosulfate [cytosol] + 23.5668 DUDP C9H11N2O11P2 [cytosol] + 0.821429 DUTP C9H11N2O14P3 [cytosol] + 0.128232 Glyceraldehyde 3-phosphate [cytosol] + 0.507919 GDP C10H12N5O11P2 [cytosol] + Hydrogen peroxide [cytosol] + 3813.45 H+ [cytosol] + 11.9528 H+ [extracellular space] + 0.128232 Indole [cytosol] + Ammonium [cytosol] + 0.640068 Phosphate [cytosol] + 8.50792 Diphosphate [cytosol] + Pyruvate [cytosol] + 0.821429 Oxidized thioredoxin [cytosol] + 3825.27 Alpha,alpha'-Trehalose 6-phosphate [cytosol] + 0.132149 Trehalose [cytosol] + 11.9528 L-Tryptophan [extracellular space] + Undecaprenyl diphosphate [cytosol] + 3863.38 UDP C9H11N2O12P2 [cytosol] + 3.55271e-15 Xanthosine 5'-phosphate [cytosol]. D amino acid oxidase (EC 1.4.3.19, 1.4.3.3), encoded by aao and nrdZ and nrdF1 and cysD and Rv1286 and otsB1 and otsB2 and otsA and trpB and trpA and trpB and trpA and cmk.
Subsystem: Other Amino Acid Metabolism

- Formate + NAD+ + 21.1741 Reduced thioredoxin + 21.1741 UDP C9H11N2O12P2 => CO2 + 21.1741 DUDP C9H11N2O11P2 + 21.1741 H2O + NADH + 21.1741 Oxidized thioredoxin in the cytosol. Formate dehydrogenase (EC 1.2.1.2), encoded by fdhD and fdhF and nrdZ and nrdF1.
Subsystem: Methane metabolism

- 13.1347 C'-(3-Indolyl)-glycerol 3-phosphate [cytosol] + D-Alanyl-D-alanine [cytosol] + 68.2996 ATP C10H12N5O13P3 [cytosol] + 8.78212e-16 (E,E,E,E,E,E,E,Z,Z) Decaprenyl diphosphate [cytosol] + 5.25514 DUMP C9H11N2O8P [cytosol] + 0.5 Farnesyl diphosphate [cytosol] + 0.354982 D-Glucose 6-phosphate [cytosol] + 2.46331e-15 GTP C10H12N5O14P3 [cytosol] + 5.76766 H+ [cytosol] + 4 Isopentenyl diphosphate [cytosol] + 11.8 5-Phospho-alpha-D-ribose 1-diphosphate [cytosol] + 1.32644e-16 L-Serine [cytosol] + 2.44249e-15 Sulfate [cytosol] + 4.85822e-16 L-Threonine [cytosol] + 17.5118 Reduced thioredoxin [cytosol] + 6.12264 L-Tryptophan [cytosol] + 0.354982 UDPglucose [cytosol] + 63.0445 UMP C9H11N2O9P [cytosol] + 2.08167e-17 Uridine [cytosol] + 13.9679 UTP C9H11N2O15P3 [cytosol] + 11.8 Xanthine [cytosol] => 68.2996 ADP C10H12N5O10P2 [cytosol] + 2 D-Alanine [cytosol] + 2.44249e-15 Adenosine 5'-phosphosulfate [cytosol] + 8.79913 DUDP C9H11N2O11P2 [cytosol] + 13.9679 DUTP C9H11N2O14P3 [cytosol] + 13.1347 Glyceraldehyde 3-phosphate [cytosol] + 2.46331e-15 GDP C10H12N5O11P2 [cytosol] + 16.5118 H2O [cytosol] + 6.12264 H+ [extracellular space] + 13.1347 Indole [cytosol] + 2.47025e-15 Phosphate [cytosol] + 15.8 Diphosphate [cytosol] + 4.85822e-16 L-Threonine [extracellular space] + 17.5118 Oxidized thioredoxin [cytosol] + 0.354982 Alpha,alpha'-Trehalose 6-phosphate [cytosol] + 2.77556e-17 Trehalose [cytosol] + 6.12264 L-Tryptophan [extracellular space] + 0.5 Undecaprenyl diphosphate [cytosol] + 59.8555 UDP C9H11N2O12P2 [cytosol] + 11.8 Xanthosine 5'-phosphate [cytosol]. D-alanine-D-alanine dipeptidase (EC 3.4.13.22), encoded by dacB1 and nrdZ and nrdF1 and cysD and Rv1286 and Rv3737 and otsB1 and otsB2 and otsA and trpB and trpA and trpB and trpA and Rv2361c and cmk.
Subsystem: Murein Recycling

- L-Threonine <=> 2-Oxobutanoate + Ammonium in the cytosol. L-threonine deaminase (EC 4.3.1.19), encoded by ilvA.
Subsystem: Valine, leucine, and isoleucine metabolism

- ATP C10H12N5O13P3 + CoA + Glyoxylate + H2O + NAD+ => AMP C10H12N5O7P + CO2 + Formyl-CoA(4-) + H+ + NADH + Diphosphate in the cytosol. Glyoxylate oxidase, encoded by oxcA.
Subsystem: Glyoxylate and dicarboxylate metabolism

- ACP + Malonyl CoA C24H33N7O19P3S <=> CoA + Malonyl-[acyl-carrier protein] in the cytosol. Malonyl-CoA-ACP transacylase (EC 2.3.1.-, 2.3.1.0, 2.3.1.39), encoded by fabD.
Subsystem: Membrane Lipid Metabolism

- Phosphate [cytosol] <=> Phosphate [extracellular space]. Inorganic phosphate exchange, diffusion, encoded by pitA and pitB.
Subsystem: Transport of unknown mechanism